# Nucleotide metabolism - Trichosurus vulpecula (common brushtail)
KEGG pathway tvp01232
Organism: Trichosurus vulpecula (common brushtail) (Eukaryotes > Animals > Mammals > other Metatheria)
Projected from a reference pathway through KEGG orthologs, so not all of it need apply to this organism.
Class: Pathway map

[Deoxyribonucleotide biosynthesis, ADP/GDP/CDP/UDP => dATP/dGTP/dCTP/dUTP (module M00053, complete in this genome)]
1. ADP => dADP. dADP + Thioredoxin disulfide + H2O <=> Thioredoxin + ADP (R02017, EC 1.17.4.1). Catalysed by ribonucleoside-diphosphate reductase subunit M1: RRM1 (118838917); ribonucleoside-diphosphate reductase subunit M2: RRM2B (118833758), RRM2 (118843640).
2. dADP <=> dATP. ATP + dADP <=> ADP + dATP (R01137, EC 2.7.4.6). Catalysed by nucleoside-diphosphate kinase: NME3 (118831236), NME4 (118831436), 118832839, 118838578, 118838946, NME7 (118845556), 118846419, NME1 (118846420), NME6 (118850008); adenylate/nucleoside-diphosphate kinase: AK9 (118858684).
3. New starting compound: GDP => dGDP. dGDP + Thioredoxin disulfide + H2O <=> GDP + Thioredoxin (R02019, EC 1.17.4.1). Catalysed by ribonucleoside-diphosphate reductase subunit M1: RRM1; ribonucleoside-diphosphate reductase subunit M2: RRM2B, RRM2.
4. dGDP <=> dGTP. ATP + dGDP <=> ADP + dGTP (R01857, EC 2.7.4.6). Catalysed by nucleoside-diphosphate kinase: NME3, NME4, 118832839, 118838578, 118838946, NME7, 118846419, NME1, NME6; adenylate/nucleoside-diphosphate kinase: AK9.
5. New starting compound: CDP => dCDP. dCDP + Thioredoxin disulfide + H2O <=> Thioredoxin + CDP (R02024, EC 1.17.4.1). Catalysed by ribonucleoside-diphosphate reductase subunit M1: RRM1; ribonucleoside-diphosphate reductase subunit M2: RRM2B, RRM2.
6. dCDP <=> dCTP. ATP + dCDP <=> ADP + dCTP (R02326, EC 2.7.4.6). Catalysed by nucleoside-diphosphate kinase: NME3, NME4, 118832839, 118838578, 118838946, NME7, 118846419, NME1, NME6; adenylate/nucleoside-diphosphate kinase: AK9.
7. New starting compound: UDP <=> dUDP. dUDP + Thioredoxin disulfide + H2O <=> Thioredoxin + UDP (R02018, EC 1.17.4.1). Catalysed by ribonucleoside-diphosphate reductase subunit M1: RRM1; ribonucleoside-diphosphate reductase subunit M2: RRM2B, RRM2.
8. dUDP <=> dUTP. ATP + dUDP <=> ADP + dUTP (R02331, EC 2.7.4.6). Catalysed by nucleoside-diphosphate kinase: NME3, NME4, 118832839, 118838578, 118838946, NME7, 118846419, NME1, NME6; adenylate/nucleoside-diphosphate kinase: AK9.

[Adenine ribonucleotide degradation, AMP => Urate (module M00958, complete in this genome)]
1. AMP => IMP. AMP + H2O <=> IMP + Ammonia (R00181, EC 3.5.4.6). Catalysed by AMP deaminase: AMPD3 (118854000), AMPD2 (118856570), AMPD1 (118856972).
2. IMP => Inosine. IMP + H2O <=> Inosine + Orthophosphate (R01126, EC 3.1.3.5). Catalysed by 5'-nucleotidase: NT5C2 (118828861), NT5M (118833880), NT5C1A (118839360), NT5DC4 (118842697), NT5C1B (118842788), 118843321, NT5C (118848154); 5'-nucleotidase: NT5E (118855786).
3. From the substrate of step 1: AMP => Adenosine. AMP + H2O <=> Adenosine + Orthophosphate (R00183, EC 3.1.3.5). Catalysed by 5'-nucleotidase: NT5C2, NT5M, NT5C1A, NT5DC4, NT5C1B, 118843321, NT5C; 5'-nucleotidase: NT5E.
4. Adenosine => Inosine. Adenosine + H2O <=> Inosine + Ammonia (R01560, EC 3.5.4.4). Catalysed by adenosine deaminase: ADA (118843304); purine-nucleoside/S-methyl-5'-thioadenosine phosphorylase / adenosine deaminase: LACC1 (118846169); adenosine deaminase CECR1: ADA2 (118849684).
5. Inosine <=> Hypoxanthine. Inosine + Orthophosphate <=> Hypoxanthine + alpha-D-Ribose 1-phosphate (R01863, EC 2.4.2.1). Catalysed by purine-nucleoside phosphorylase: PNP (118828566), 118828654; purine-nucleoside/S-methyl-5'-thioadenosine phosphorylase / adenosine deaminase: LACC1.
6. Hypoxanthine => Xanthine. Hypoxanthine + NAD+ + H2O <=> Xanthine + NADH + H+ (R01768, EC 1.17.1.4). Catalysed by xanthine dehydrogenase/oxidase: XDH (118840753). Alternatively: Hypoxanthine + Oxygen + H2O <=> Xanthine + Hydrogen peroxide (R01769, EC 1.17.3.2). Catalysed by xanthine dehydrogenase/oxidase: XDH.
7. Xanthine => Urate. Xanthine + NAD+ + H2O <=> Urate + NADH + H+ (R02103, EC 1.17.1.4). Catalysed by xanthine dehydrogenase/oxidase: XDH. Alternatively: Xanthine + H2O + Oxygen <=> Urate + Hydrogen peroxide (R02107, EC 1.17.3.2). Catalysed by xanthine dehydrogenase/oxidase: XDH.

[Pyrimidine deoxyribonucleotide biosynthesis, UDP => dTTP (module M00938, complete in this genome)]
1. UDP <=> dUDP. Reaction R02018 (RRM1, RRM2B, RRM2), as in step 7 of module M00053.
2. dUDP <=> dUTP. Reaction R02331 (NME3, NME4, 118832839, 118838578, 118838946, NME7, 118846419, NME1, NME6, AK9), as in step 8 of module M00053.
3. dUTP => dUMP. dUTP + H2O <=> dUMP + Diphosphate (R02100, EC 3.6.1.23). Catalysed by dUTP diphosphatase: DUT (118827900), 118828128.
4. dUMP => dTMP. dUMP + 5,10-Methylenetetrahydrofolate <=> Dihydrofolate + dTMP (R02101, EC 2.1.1.45). Catalysed by thymidylate synthase: TYMS (118845483), 118846034.
5. dTMP => dTDP. ATP + dTMP <=> ADP + dTDP (R02094, EC 2.7.4.9). Catalysed by dTMP kinase: DTYMK (118845356).
6. dTDP <=> dTTP. ATP + dTDP <=> ADP + dTTP (R02093, EC 2.7.4.6). Catalysed by nucleoside-diphosphate kinase: NME3, NME4, 118832839, 118838578, 118838946, NME7, 118846419, NME1, NME6; adenylate/nucleoside-diphosphate kinase: AK9.

[Adenine ribonucleotide biosynthesis, IMP => ADP,ATP (module M00049, complete in this genome)]
1. IMP => N6-(1,2-Dicarboxyethyl)-AMP. GTP + IMP + L-Aspartate <=> GDP + Orthophosphate + N6-(1,2-Dicarboxyethyl)-AMP (R01135, EC 6.3.4.4). Catalysed by adenylosuccinate synthase: ADSS1 (118843317), ADSS2 (118846544).
2. N6-(1,2-Dicarboxyethyl)-AMP => AMP. N6-(1,2-Dicarboxyethyl)-AMP <=> Fumarate + AMP (R01083, EC 4.3.2.2). Catalysed by adenylosuccinate lyase: ADSL (118852106).
3. AMP <=> ADP. ATP + AMP <=> 2 ADP (R00127, EC 2.7.4.3). Catalysed by adenylate kinase: 118832584, AK2 (118835313), AK7 (118841431), AK1 (118843374), AK8 (118844193), AK5 (118846290), AK4 (118847640); adenylate kinase: 118830071, 118831235, 118832810, 118842256, 118854150; adenylate/nucleoside-diphosphate kinase: AK9. Alternatively: Nucleoside triphosphate + AMP <=> NDP + ADP (R00333, EC 2.7.4.10). Catalysed by nucleoside-triphosphate--adenylate kinase: AK3 (118830974).
4. ADP <=> ATP. ATP + NDP <=> ADP + Nucleoside triphosphate (R00331, EC 2.7.4.6). Catalysed by nucleoside-diphosphate kinase: NME3, NME4, 118832839, 118838578, 118838946, NME7, 118846419, NME1, NME6; adenylate/nucleoside-diphosphate kinase: AK9.

[Guanine ribonucleotide biosynthesis, IMP => GDP,GTP (module M00050, complete in this genome)]
1. IMP => Xanthosine 5'-phosphate. IMP + NAD+ + H2O <=> Xanthosine 5'-phosphate + NADH + H+ (R01130, EC 1.1.1.205). Catalysed by IMP dehydrogenase: IMPDH2 (118831721), IMPDH1 (118851951).
2. Xanthosine 5'-phosphate => GMP. ATP + Xanthosine 5'-phosphate + Ammonia <=> AMP + Diphosphate + GMP (R01230, EC 6.3.5.2). Catalysed by GMP synthase (glutamine-hydrolysing): GMPS (118845580). Alternatively: ATP + Xanthosine 5'-phosphate + L-Glutamine + H2O <=> AMP + Diphosphate + GMP + L-Glutamate (R01231, EC 6.3.5.2). Catalysed by GMP synthase (glutamine-hydrolysing): GMPS.
3. GMP <=> GDP. ATP + GMP <=> ADP + GDP (R00332, EC 2.7.4.8). Catalysed by guanylate kinase: GUK1 (118830848).
4. GDP <=> GTP. ATP + GDP <=> ADP + GTP (R00330, EC 2.7.4.6). Catalysed by nucleoside-diphosphate kinase: NME3, NME4, 118832839, 118838578, 118838946, NME7, 118846419, NME1, NME6; adenylate/nucleoside-diphosphate kinase: AK9.

[Pyrimidine ribonucleotide biosynthesis, UMP => UDP/UTP,CDP/CTP (module M00052, complete in this genome)]
1. UMP <=> UDP. ATP + UMP <=> ADP + UDP (R00158, EC 2.7.4.14). Catalysed by UMP-CMP kinase: CMPK1 (118848321); UMP-CMP kinase 2, mitochondrial: CMPK2 (118840872).
2. UDP <=> UTP. ATP + UDP <=> ADP + UTP (R00156, EC 2.7.4.6). Catalysed by nucleoside-diphosphate kinase: NME3, NME4, 118832839, 118838578, 118838946, NME7, 118846419, NME1, NME6; adenylate/nucleoside-diphosphate kinase: AK9.
3. UTP => CTP. ATP + UTP + Ammonia <=> ADP + Orthophosphate + CTP (R00571, EC 6.3.4.2). Catalysed by CTP synthase: CTPS2 (118839428), CTPS1 (118839925). Alternatively: ATP + UTP + L-Glutamine + H2O <=> ADP + Orthophosphate + CTP + L-Glutamate (R00573, EC 6.3.4.2). Catalysed by CTP synthase: CTPS2, CTPS1.
4. CTP <=> CDP. ATP + CDP <=> ADP + CTP (R00570, EC 2.7.4.6). Catalysed by nucleoside-diphosphate kinase: NME3, NME4, 118832839, 118838578, 118838946, NME7, 118846419, NME1, NME6; adenylate/nucleoside-diphosphate kinase: AK9.

[Guanine ribonucleotide degradation, GMP => Urate (module M00959, complete in this genome)]
1. GMP => Guanosine. GMP + H2O <=> Guanosine + Orthophosphate (R01227, EC 3.1.3.5). Catalysed by 5'-nucleotidase: NT5C2, NT5M, NT5C1A, NT5DC4, NT5C1B, 118843321, NT5C; 5'-nucleotidase: NT5E.
2. Guanosine <=> Guanine. Guanosine + Orthophosphate <=> Guanine + alpha-D-Ribose 1-phosphate (R02147, EC 2.4.2.1). Catalysed by purine-nucleoside phosphorylase: PNP, 118828654; purine-nucleoside/S-methyl-5'-thioadenosine phosphorylase / adenosine deaminase: LACC1.
3. Guanine => Xanthine. Guanine + H2O <=> Xanthine + Ammonia (R01676, EC 3.5.4.3). Catalysed by guanine deaminase: GDA (118830833).
4. Xanthine => Urate. Reaction R02103 (XDH), as in step 7 of module M00958. Alternatively: Reaction R02107 (XDH), as in step 7 of module M00958.

[Further reactions]
  ADP => AMP. ADP + H2O <=> AMP + Orthophosphate (R00122, EC 3.6.1.5). Catalysed by apyrase: ENTPD1 (118830235), ENTPD8 (118841906), 118844848, ENTPD3 (118851486).
  Adenine <=> AMP. AMP + Diphosphate <=> Adenine + 5-Phospho-alpha-D-ribose 1-diphosphate (R00190, EC 2.4.2.7). Catalysed by adenine phosphoribosyltransferase: APRT (118841724), 118841809.
  Hypoxanthine => IMP. IMP + Diphosphate <=> Hypoxanthine + 5-Phospho-alpha-D-ribose 1-diphosphate (R01132, EC 2.4.2.8). Catalysed by hypoxanthine phosphoribosyltransferase: HPRT1 (118832827), 118838745, 118838831.
  GDP => GMP. GDP + H2O <=> GMP + Orthophosphate (R00328, EC 3.6.1.5, 3.6.1.6). Catalysed by apyrase: ENTPD1, ENTPD8, 118844848, ENTPD3; ectonucleoside triphosphate diphosphohydrolase 5/6: ENTPD5 (118827957), ENTPD6 (118844029); soluble calcium-activated nucleotidase 1: CANT1 (118848214); ectonucleoside triphosphate diphosphohydrolase 4: ENTPD4 (118841937).
  GMP => IMP. IMP + Ammonia + NADP+ <=> GMP + NADPH + H+ (R01134, EC 1.7.1.7). Catalysed by GMP reductase: GMPR2 (118827889), GMPR (118850373).
  Deoxyguanosine => dGMP. ATP + Deoxyguanosine <=> ADP + dGMP (R01967, EC 2.7.1.113). Catalysed by deoxycitidine/deoxyadenosine/deoxyguanosine kinase: DCK (118853743); deoxyguanosine kinase: DGUOK (118843512).
  dGMP => Deoxyguanosine. dGMP + H2O <=> Deoxyguanosine + Orthophosphate (R01968, EC 3.1.3.5, 3.1.3.89). Catalysed by 5'-nucleotidase: NT5C2, NT5M, NT5C1A, NT5DC4, NT5C1B, 118843321, NT5C; 5'-deoxynucleotidase: HDDC2 (118856659); 5'-nucleotidase: NT5E.
  Deoxyguanosine <=> Guanine. Deoxyguanosine + Orthophosphate <=> Guanine + 2-Deoxy-D-ribose 1-phosphate (R01969, EC 2.4.2.1). Catalysed by purine-nucleoside phosphorylase: PNP, 118828654.
  Guanine => GMP. GMP + Diphosphate <=> Guanine + 5-Phospho-alpha-D-ribose 1-diphosphate (R01229, EC 2.4.2.8). Catalysed by hypoxanthine phosphoribosyltransferase: HPRT1, 118838745, 118838831.
  dGMP <=> dGDP. ATP + dGMP <=> ADP + dGDP (R02090, EC 2.7.4.8). Catalysed by guanylate kinase: GUK1.
  CDP => CMP. CDP + H2O <=> CMP + Orthophosphate (R00514, EC 3.6.1.5). Catalysed by apyrase: ENTPD1, ENTPD8, 118844848, ENTPD3.
  UMP => Uridine. UMP + H2O <=> Uridine + Orthophosphate (R00963, EC 3.1.3.5). Catalysed by 5'-nucleotidase: NT5C2, NT5M, NT5C1A, NT5DC4, NT5C1B, 118843321, NT5C; 5'-nucleotidase: NT5E.
  Uridine => UMP. ATP + Uridine <=> ADP + UMP (R00964, EC 2.7.1.48). Catalysed by uridine kinase: UCKL1 (118840919), UCK1 (118841499), UCK2 (118845562).
  Uridine => UMP. GTP + Uridine <=> GDP + UMP (R00968, EC 2.7.1.48). Catalysed by uridine kinase: UCKL1, UCK1, UCK2.
  Uridine <=> Uracil. Uridine + Orthophosphate <=> Uracil + alpha-D-Ribose 1-phosphate (R01876, EC 2.4.2.3). Catalysed by uridine phosphorylase: UPP1 (118831580), UPP2 (118837933), 118856069.
  CMP => Cytidine. CMP + H2O <=> Cytidine + Orthophosphate (R00511, EC 3.1.3.5). Catalysed by 5'-nucleotidase: NT5C2, NT5M, NT5C1A, NT5DC4, NT5C1B, 118843321, NT5C; 5'-nucleotidase: NT5E.
  Cytidine => CMP. ATP + Cytidine <=> ADP + CMP (R00513, EC 2.7.1.48). Catalysed by uridine kinase: UCKL1, UCK1, UCK2.
  CMP <=> CDP. ATP + CMP <=> ADP + CDP (R00512, EC 2.7.4.14). Catalysed by UMP-CMP kinase: CMPK1; UMP-CMP kinase 2, mitochondrial: CMPK2.
  Cytidine => CMP. GTP + Cytidine <=> GDP + CMP (R00517, EC 2.7.1.48). Catalysed by uridine kinase: UCKL1, UCK1, UCK2.
  Cytidine => Uridine. Cytidine + H2O <=> Uridine + Ammonia (R01878, EC 3.5.4.5). Catalysed by cytidine deaminase: CDA (118838422).
  dCTP => dCMP. dCTP + H2O <=> dCMP + Diphosphate (R01668, EC 3.6.1.12). Catalysed by dCTP diphosphatase: DCTPP1 (118832604).
  dCMP => dUMP. dCMP + H2O <=> dUMP + Ammonia (R01663, EC 3.5.4.12). Catalysed by dCMP deaminase: DCTD (118852801).
  dUMP => dUDP. ATP + dUMP <=> ADP + dUDP (R02098, EC 2.7.4.9). Catalysed by dTMP kinase: DTYMK.
  dUMP => Deoxyuridine. dUMP + H2O <=> Deoxyuridine + Orthophosphate (R02102, EC 3.1.3.5, 3.1.3.89). Catalysed by 5'-nucleotidase: NT5C2, NT5M, NT5C1A, NT5DC4, NT5C1B, 118843321, NT5C; 5'-deoxynucleotidase: HDDC2; 5'-nucleotidase: NT5E.
  Deoxyuridine => dUMP. ATP + Deoxyuridine <=> ADP + dUMP (R02099, EC 2.7.1.21). Catalysed by thymidine kinase: TK2 (118843939), TK1 (118847536).
  dCMP => Deoxycytidine. dCMP + H2O <=> Deoxycytidine + Orthophosphate (R01664, EC 3.1.3.5, 3.1.3.89). Catalysed by 5'-nucleotidase: NT5C2, NT5M, NT5C1A, NT5DC4, NT5C1B, 118843321, NT5C; 5'-deoxynucleotidase: HDDC2; 5'-nucleotidase: NT5E.
  Deoxycytidine => dCMP. ATP + Deoxycytidine <=> ADP + dCMP (R01666, EC 2.7.1.74). Catalysed by deoxycitidine/deoxyadenosine/deoxyguanosine kinase: DCK.
  dCMP <=> dCDP. ATP + dCMP <=> ADP + dCDP (R01665, EC 2.7.4.14). Catalysed by UMP-CMP kinase: CMPK1; UMP-CMP kinase 2, mitochondrial: CMPK2.
  Deoxycytidine => Deoxyuridine. Deoxycytidine + H2O <=> Deoxyuridine + Ammonia (R02485, EC 3.5.4.5). Catalysed by cytidine deaminase: CDA.
  dTMP => Thymidine. dTMP + H2O <=> Thymidine + Orthophosphate (R01569, EC 3.1.3.5, 3.1.3.89). Catalysed by 5'-nucleotidase: NT5C2, NT5M, NT5C1A, NT5DC4, NT5C1B, 118843321, NT5C; 5'-deoxynucleotidase: HDDC2; 5'-nucleotidase: NT5E.
  Thymidine => dTMP. ATP + Thymidine <=> ADP + dTMP (R01567, EC 2.7.1.21). Catalysed by thymidine kinase: TK2, TK1.
  Thymidine <=> Thymine. Thymidine + Orthophosphate <=> Thymine + 2-Deoxy-D-ribose 1-phosphate (R01570, EC 2.4.2.4). Catalysed by thymidine phosphorylase: TYMP (118849887).
  dTDP => dTMP. dTDP + H2O <=> dTMP + Orthophosphate (R02092, EC 3.6.1.5). Catalysed by apyrase: ENTPD1, ENTPD8, 118844848, ENTPD3.
  dTTP => dTDP. dTTP + H2O <=> dTDP + Orthophosphate (R02095, EC 3.6.1.5). Catalysed by apyrase: ENTPD1, ENTPD8, 118844848, ENTPD3.
  dTTP => dTMP. dTTP + H2O <=> dTMP + Diphosphate (R11323, EC 3.6.1.9). Catalysed by ectonucleotide pyrophosphatase/phosphodiesterase family member 1/3: ENPP1 (118856588), ENPP3 (118857337).
  Adenosine <=> AMP. ATP + Adenosine <=> ADP + AMP (R00185, EC 2.7.1.20). Catalysed by adenosine kinase: ADK (118828519).
  Adenosine <=> Adenine. Adenosine + Orthophosphate <=> Adenine + alpha-D-Ribose 1-phosphate (R01561, EC 2.4.2.1). Catalysed by purine-nucleoside phosphorylase: PNP, 118828654; purine-nucleoside/S-methyl-5'-thioadenosine phosphorylase / adenosine deaminase: LACC1.
  Xanthine => Xanthosine 5'-phosphate. Xanthosine 5'-phosphate + Diphosphate <=> Xanthine + 5-Phospho-alpha-D-ribose 1-diphosphate (R02142, EC 2.4.2.8). Catalysed by hypoxanthine phosphoribosyltransferase: HPRT1, 118838745, 118838831.
  Xanthosine 5'-phosphate => Xanthosine. Xanthosine 5'-phosphate + H2O <=> Xanthosine + Orthophosphate (R02719, EC 3.1.3.5). Catalysed by 5'-nucleotidase: NT5C2, NT5M, NT5C1A, NT5DC4, NT5C1B, 118843321, NT5C; 5'-nucleotidase: NT5E.
  Xanthosine <=> Xanthine. Xanthosine + Orthophosphate <=> Xanthine + alpha-D-Ribose 1-phosphate (R02297, EC 2.4.2.1). Catalysed by purine-nucleoside phosphorylase: PNP, 118828654.
  ATP => ADP. ATP + H2O <=> ADP + Orthophosphate (R00086, EC 3.6.1.15, 3.6.1.5, 3.6.1.-). Catalysed by adenosinetriphosphatase: ENTPD2 (118843479); apyrase: ENTPD1, ENTPD8, 118844848, ENTPD3; nucleoside-triphosphatase: NTPCR (118847529).
  ATP => AMP. ATP + H2O <=> AMP + Diphosphate (R00087, EC 3.6.1.9). Catalysed by ectonucleotide pyrophosphatase/phosphodiesterase family member 1/3: ENPP1, ENPP3.
  GTP => GDP. GTP + H2O <=> GDP + Orthophosphate (R00335, EC 3.6.1.5). Catalysed by apyrase: ENTPD1, ENTPD8, 118844848, ENTPD3.
  GTP => GMP. GTP + H2O <=> GMP + Diphosphate (R00426, EC 3.6.1.9). Catalysed by ectonucleotide pyrophosphatase/phosphodiesterase family member 1/3: ENPP1, ENPP3.
  UTP => UDP. UTP + H2O <=> UDP + Orthophosphate (R00159, EC 3.6.1.5). Catalysed by apyrase: ENTPD1, ENTPD8, 118844848, ENTPD3.
  UTP => UMP. UTP + H2O <=> UMP + Diphosphate (R00662, EC 3.6.1.9). Catalysed by ectonucleotide pyrophosphatase/phosphodiesterase family member 1/3: ENPP1, ENPP3.
  CTP => CMP. CTP + H2O <=> CMP + Diphosphate (R00515, EC 3.6.1.9). Catalysed by ectonucleotide pyrophosphatase/phosphodiesterase family member 1/3: ENPP1, ENPP3.
  CTP => CDP. CTP + H2O <=> CDP + Orthophosphate (R00569, EC 3.6.1.5). Catalysed by apyrase: ENTPD1, ENTPD8, 118844848, ENTPD3.
  XTP => Xanthosine 5'-phosphate. XTP + H2O <=> Xanthosine 5'-phosphate + Diphosphate (R02720, EC 3.6.1.66). Catalysed by XTP/dITP diphosphohydrolase: ITPA (118853989).
  dIDP <=> dITP. ATP + dIDP <=> ADP + dITP (R03530, EC 2.7.4.6). Catalysed by nucleoside-diphosphate kinase: NME3, NME4, 118832839, 118838578, 118838946, NME7, 118846419, NME1, NME6; adenylate/nucleoside-diphosphate kinase: AK9.
  dITP => 2'-Deoxyinosine 5'-phosphate. dITP + H2O <=> 2'-Deoxyinosine 5'-phosphate + Diphosphate (R03531, EC 3.6.1.66). Catalysed by XTP/dITP diphosphohydrolase: ITPA.
  2'-Deoxyinosine 5'-phosphate => Deoxyinosine. 2'-Deoxyinosine 5'-phosphate + H2O <=> Deoxyinosine + Orthophosphate (R12958, EC 3.1.3.5, 3.1.3.89). Catalysed by 5'-nucleotidase: NT5C2, NT5M, NT5C1A, NT5DC4, NT5C1B, 118843321, NT5C; 5'-deoxynucleotidase: HDDC2; 5'-nucleotidase: NT5E.
  Deoxyinosine <=> Hypoxanthine. Deoxyinosine + Orthophosphate <=> Hypoxanthine + 2-Deoxy-D-ribose 1-phosphate (R02748, EC 2.4.2.1). Catalysed by purine-nucleoside phosphorylase: PNP, 118828654.
  dIDP => 2'-Deoxyinosine 5'-phosphate. dIDP + H2O <=> 2'-Deoxyinosine 5'-phosphate + Orthophosphate (R10235, EC 3.6.1.64). Catalysed by U8 snoRNA-decapping enzyme: NUDT16 (118833080).
  ITP => IDP. ITP + H2O <=> IDP + Orthophosphate (R00719, EC 3.6.1.5). Catalysed by apyrase: ENTPD1, ENTPD8, 118844848, ENTPD3.
  IDP <=> ITP. ATP + IDP <=> ADP + ITP (R00722, EC 2.7.4.6). Catalysed by nucleoside-diphosphate kinase: NME3, NME4, 118832839, 118838578, 118838946, NME7, 118846419, NME1, NME6; adenylate/nucleoside-diphosphate kinase: AK9.
  IDP => IMP. IDP + H2O <=> IMP + Orthophosphate (R00961, EC 3.6.1.5, 3.6.1.6, 3.6.1.64). Catalysed by apyrase: ENTPD1, ENTPD8, 118844848, ENTPD3; ectonucleoside triphosphate diphosphohydrolase 5/6: ENTPD5, ENTPD6; soluble calcium-activated nucleotidase 1: CANT1; ectonucleoside triphosphate diphosphohydrolase 4: ENTPD4; U8 snoRNA-decapping enzyme: NUDT16.
  dAMP <=> dADP. ATP + dAMP <=> ADP + dADP (R01547, EC 2.7.4.3). Catalysed by adenylate kinase: 118832584, AK2, AK7, AK1, AK8, AK5, AK4; adenylate kinase: 118830071, 118831235, 118832810, 118842256, 118854150; adenylate/nucleoside-diphosphate kinase: AK9.
  dAMP => Deoxyadenosine. dAMP + H2O <=> Deoxyadenosine + Orthophosphate (R02088, EC 3.1.3.5, 3.1.3.89). Catalysed by 5'-nucleotidase: NT5C2, NT5M, NT5C1A, NT5DC4, NT5C1B, 118843321, NT5C; 5'-deoxynucleotidase: HDDC2; 5'-nucleotidase: NT5E.
  Deoxyadenosine => dAMP. ATP + Deoxyadenosine <=> ADP + dAMP (R02089, EC 2.7.1.76). Catalysed by deoxycitidine/deoxyadenosine/deoxyguanosine kinase: DCK.
  Deoxyadenosine => Deoxyinosine. Deoxyadenosine + H2O <=> Deoxyinosine + Ammonia (R02556, EC 3.5.4.4). Catalysed by adenosine deaminase: ADA; adenosine deaminase CECR1: ADA2.
  Deoxyadenosine <=> Adenine. Deoxyadenosine + Orthophosphate <=> Adenine + 2-Deoxy-D-ribose 1-phosphate (R02557, EC 2.4.2.1). Catalysed by purine-nucleoside phosphorylase: PNP, 118828654.

[Modules complete in this genome]
  Adenine ribonucleotide biosynthesis, IMP => ADP,ATP (M00049)
  Guanine ribonucleotide biosynthesis, IMP => GDP,GTP (M00050)
  Pyrimidine ribonucleotide biosynthesis, UMP => UDP/UTP,CDP/CTP (M00052)
  Deoxyribonucleotide biosynthesis, ADP/GDP/CDP/UDP => dATP/dGTP/dCTP/dUTP (M00053)
  Pyrimidine deoxyribonucleotide biosynthesis, UDP => dTTP (M00938)
  Guanine ribonucleotide degradation, GMP => Urate (M00959)
  Adenine ribonucleotide degradation, AMP => Urate (M00958)
